Other in Saccharomyces cerevisiae S288C
Subsystem of iMM904 (lolmomarchal/BMI_206_project), a genome-scale metabolic model of Saccharomyces cerevisiae S288C. It holds 10 reactions and 11 genes.

1. 2-deoxyglucose-6-phosphatase (2DOXG6PP), EC 3.1.3.68
   2-deoxy-D-glucopyranose 6-phosphate(2-) + H2O => 2-deoxy-D-glucopyranose + phosphate  (cytosol)
   Genes: DOG1 [YHR044C] or DOG2 [YHR043C]

2. trans aconitate 3 methyltransferase (__iMM904__ACON3MT), EC 2.1.1.145
   trans-aconitate(3-) + (S)-S-adenosyl-L-methionine => E 3 carboxyl 2 pentenedioate 5 methyl ester + S-adenosyl-L-homocysteine zwitterion  (cytosol)
   Genes: TMT1 [YER175C]

3. HCO3 equilibration reaction (H2CO3D), EC 4.2.1.1
   CO2 + H2O <=> hydron + hydrogencarbonate  (cytosol)

4. ADP ribose 2 3 cyclic phosphodiesterase (__iMM904__23CAPPD)
   2',3'-cyclic AMP(1-) + hydron + H2O => Adenosine 2 phosphate  (cytosol)
   Genes: CPD1 [YGR247W]

5. HCO3 equilibration reaction (H2CO3Dm)
   CO2 + H2O <=> hydron + hydrogencarbonate  (mitochondrion)

6. HCO3 equilibrium reaction nuclear (HCO3En), EC 4.2.1.1
   CO2 + H2O <=> hydron + hydrogencarbonate  (nucleus)

7. hydrogen peroxide reductase thioredoxin (__iMM904__THIORDXi)
   hydrogen peroxide + Reduced thioredoxin => 2 H2O + Oxidized thioredoxin  (cytosol)
   Genes: (TRX1 [YLR043C] and TSA2 [YDR453C]) or (TRX2 [YGR209C] and TSA2 [YDR453C])

8. hydrogen peroxide reductase thioredoxin mitochondrial (__iMM904__THIORDXm)
   hydrogen peroxide + Reduced thioredoxin <=> 2 H2O + Oxidized thioredoxin  (mitochondrion)
   Genes: PRX1 [YBL064C] and TRX3 [YCR083W]

9. Thioredoxin nuclear irreversible (__iMM904__THIORDXni)
   hydrogen peroxide + Reduced thioredoxin => 2 H2O + Oxidized thioredoxin  (nucleus)
   Genes: (DOT5 [YIL010W] and TRX1 [YLR043C]) or (DOT5 [YIL010W] and TRX2 [YGR209C])

10. hydrogen peroxide reductase thioredoxin peroxisomal (__iMM904__THIORDXp)
   hydrogen peroxide + Reduced thioredoxin <=> 2 H2O + Oxidized thioredoxin  (peroxisome)
   Genes: (AHP1 [YLR109W] and TRX1 [YLR043C]) or (AHP1 [YLR109W] and TRX2 [YGR209C])